phenylalanine degradation in an organism or community that the file does not name
Subsystem of ELEG2014-04.16 (LewisLabUCSD/celegans_reconciliation), a genome-scale metabolic model of an organism or community that the file does not name. It holds 6 reactions and 7 genes.

1. L-Phenylalanine:2-oxoglutarate aminotransferase, EC 2.6.1.5
   phenylalanine + 2-oxoglutarate <=> phenylpyruvate + L-glutamate  (cytosol)
   Genes: tatn-1
   Evidence: PMID 15338614, 17850180

2. Aromatic amino acid transferase, EC 2.6.1.1
   phenylpyruvate + L-glutamate <=> 2-oxoglutarate + phenylalanine  (cytosol)
   Genes: (T01C8.5) or (T01C8.4) or (C14F11.1) or (C14E2.2)

3. Phenylpyruvate:oxygen oxidoreductase (hydroxylating,decarboxylating), EC 1.13.11.27
   phenylpyruvate + oxygen => 2-hydroxyphenylacetate + CO2  (cytosol)
   Genes: hpd-1

4. RXN909_56_c, EC 1.14.13.-
   2-hydroxyphenylacetate + oxygen + NADH + proton => homogentisate + NAD+ + H2O  (cytosol)

5. L-Phenylalanine:2-oxoglutarate aminotransferase, EC 2.6.1.5
   phenylalanine + 2-oxoglutarate <=> phenylpyruvate + L-glutamate  (mitochondrion)
   Genes: tatn-1
   Evidence: PMID 15338614, 17850180

6. Aromatic amino acid transferase, EC 2.6.1.1
   phenylpyruvate + L-glutamate <=> 2-oxoglutarate + phenylalanine  (mitochondrion)
   Genes: (C44E4.3) or (C14F11.1)

Genes: tatn-1, T01C8.5, T01C8.4, C14F11.1, C14E2.2, C44E4.3, hpd-1